Retinol metabolism in Escherichia coli (strain ATCC 9637 / CCM 2024 / DSM 1116 / NCIMB 8666 / NRRL B-766 / W)
Subsystem of Path2Models BMID000000142273, a genome-scale metabolic model of Escherichia coli (strain ATCC 9637 / CCM 2024 / DSM 1116 / NCIMB 8666 / NRRL B-766 / W). It holds 2 reactions and 2 genes.
The model assigns no subsystems; reactions are grouped by the KEGG pathway of their KEGG reaction, so a group may be only a fragment of its pathway. Arrows are two-way because the pipeline did not curate directions.

- H(+) + NADH(2-) + retinal <-> all-trans-retinol + NAD(+) in the intracellular. retinol:NAD+ oxidoreductase (EC 1.1.1.1, 1.1.1.105), encoded by ECW_m0434 or ECW_m1606.
- H(+) + retinal + NADPH <-> all-trans-retinol + NADP(+) in the intracellular. retinol: NADP+ oxidoreductase (EC 1.1.1.-, 1.1.1.105, 1.1.1.300), encoded by ECW_m0434 or ECW_m1606.